One subsystem of SRR9206140.asm1 (Gibbons-Lab/2021_microbiome_course_data), a genome-scale metabolic model of an organism or community that the file does not name: 3 reactions and 4 genes.
The model file names no subsystems; reactions are grouped by the subsystem or pathway that their identifiers have in BiGG, VMH, KEGG or MetaCyc, so a group may be only a fragment of its pathway.

1. Dihydrofolate reductase (NAD+), EC 1.5.1.3
   7,8-Dihydrofolate + H+ + Nicotinamide adenine dinucleotide - reduced => Nicotinamide adenine dinucleotide + 5,6,7,8-Tetrahydrofolate  (cytosol)
   Genes: k141_53_137

2. Glycine cleavage complex, EC 2.1.2.10
   S Aminomethyldihydrolipoylprotein CH6NS2X + 5,6,7,8-Tetrahydrofolate => Dihydrolipolprotein H2S2X + 5,10-Methylenetetrahydrofolate + Ammonium  (cytosol)
   Genes: k141_62_41 or (k141_137_56 and k141_62_41)

3. FGFT_1
   N1-(5-Phospho-D-ribosyl)glycinamide + H2O + 5,10-Methenyltetrahydrofolate => N2-Formyl-N1-(5-phospho-D-ribosyl)glycinamide + 2 H+ + 5,6,7,8-Tetrahydrofolate  (cytosol)
   Genes: k141_138_69

Subsystem: One carbon pool by folate